One subsystem of SRR9219885.asm1 (Gibbons-Lab/2021_microbiome_course_data), a genome-scale metabolic model of an organism or community that the file does not name: 10 reactions and 1 gene.
The model file names no subsystems; reactions are grouped by the subsystem or pathway that their identifiers have in BiGG, VMH, KEGG or MetaCyc, so a group may be only a fragment of its pathway.

reaction | equation | compartment | EC | gene rule | PMID
Toluene monooxygenase  pWW0 | H+ + NADH + O2 + P-methyltoluene → 4-methylbenzyl alcohol + H2O + NAD+ | cytosol | 1.14.13.- | - | -
Benzyl alcohol dehydrogenase | 4-methylbenzyl alcohol + NAD+ → P-methylbenzaldehyde + H+ + NADH | cytosol | 1.1.1.21, 1.1.1.90 | - | -
Benzaldehyde dehydrogenase | P-methylbenzaldehyde + H2O + NAD+ → 2 H+ + NADH + P-toluate | cytosol | 1.2.1.28, 1.2.1.3, 1.2.1.7 | - | -
Benzoate 1 2 dioxygenase | H+ + NADH + O2 + P-toluate → Cis-1,2-Dihydroxy-4-methylcyclohexa-3,5-diene-1-carboxylate + NAD+ | cytosol | 1.14.12.-, 1.14.12.10 | - | -
1 2 dihydrodihydroxybenzoate dehydrogenase | Cis-1,2-Dihydroxy-4-methylcyclohexa-3,5-diene-1-carboxylate + NAD+ → 4-Methylcatechol + CO2 + NADH | cytosol | 1.3.1.67 | - | -
Catechol 2 3 dioxygenase | 4-Methylcatechol + O2 → H+ + 2-Hydroxy-5-methyl-cis,cis-muconic semialdehyde | cytosol | 1.13.11.2 | - | -
2 hydroxymuconic semi aldehyde  p xylene | H2O + 2-Hydroxy-5-methyl-cis,cis-muconic semialdehyde → 2-Hydroxy-cis-hex-2,4-dienoate + Formate + H+ | cytosol | 3.7.1.9 | - | -
2 oxopent 4 enoate hydratase p xylene | 2-Hydroxy-cis-hex-2,4-dienoate + H2O → 4-Hydroxy-2-oxohexanoic acid | cytosol | 4.2.1.132, 4.2.1.80 | - | -
4-hydroxy-2-oxopentanoate aldolase(p-xylene) | 4-Hydroxy-2-oxohexanoic acid → Propanal + Pyruvate | cytosol | 4.1.2.n4, 4.1.3.39, 4.1.3.43 | k141_239_11 | -
Toluene monooxygenase  pWW0 | H+ + NADH + O2 + Toluene → Benzyl alcohol + H2O + NAD+ | cytosol | 1.14.13, 1.14.13. | - | -

Subsystem: Aromatic Compounds Degradation, Toluene Pathway